Holdemania filiformis VPI J1-31B-1, DSM 12042 (opencobra/cobratoolbox): Starch and sucrose metabolism
Organism: Holdemania filiformis
19 reactions and 16 genes.

1. 1,4-beta-D-Glucan glucohydrolase, EC 3.2.1.21, 3.2.1.74
   cellobiose + H2O -> 2 D-glucose  (cytosol)
   Genes: 545696.5.peg.1030 or 545696.5.peg.709 or (545696.5.peg.976 and 545696.5.peg.977 and 545696.5.peg.978) or (545696.5.peg.991 and 545696.5.peg.992)

2. beta-glucosidase (methyl-alpha-D-glucoside)
   H2O + alpha-Methyl-D-glucoside <-> D-glucose + methanol  (cytosol)
   Genes: 545696.5.peg.1030 or 545696.5.peg.709 or (545696.5.peg.976 and 545696.5.peg.977 and 545696.5.peg.978) or (545696.5.peg.991 and 545696.5.peg.992)

3. beta-glucosidase
   H2O + beta-Methylglucoside <-> D-glucose + methanol  (cytosol)
   Genes: 545696.5.peg.1030 or 545696.5.peg.709 or (545696.5.peg.976 and 545696.5.peg.977 and 545696.5.peg.978) or (545696.5.peg.991 and 545696.5.peg.992)

4. 1,4-beta-D-Glucan glucohydrolase, reversible
   cellobiose + H2O <-> 2 beta D-glucose  (cytosol)
   Genes: 545696.5.peg.1030 or 545696.5.peg.709 or (545696.5.peg.976 and 545696.5.peg.977 and 545696.5.peg.978) or (545696.5.peg.991 and 545696.5.peg.992)

5. Maltodextrin glucosidase (dextrin)
   Dextrin + 5 H2O -> 6 D-glucose  (cytosol)
   Genes: 545696.5.peg.3379

6. beta-fructofuranosidase, EC 3.2.1.26
   H2O + Sucrose 6-phosphate -> D-Fructose + D-Glucose 6-phosphate  (cytosol)
   Genes: 545696.5.peg.3195

7. Isomaltose 6-alpha-D-glucanohydrolase
   H2O + Isomaltose, Brachiose -> 2 D-glucose  (cytosol)
   Genes: 545696.5.peg.3379

8. maltose-6-phosphate hydrolase
   H2O + Maltose 6-phosphate -> D-Glucose 6-phosphate + D-glucose  (cytosol)
   Genes: 545696.5.peg.2164 or 545696.5.peg.3246

9. Maltodextrin glucosidase (maltoheptaose), EC 3.2.1.20
   H2O + maltoheptaose -> D-glucose + Maltohexaose  (cytosol)
   Genes: 545696.5.peg.3379

10. Maltodextrin glucosidase (maltohexaose), EC 3.2.1.20
   H2O + Maltohexaose -> D-glucose + maltopentaose  (cytosol)
   Genes: 545696.5.peg.3379

11. Maltodextrin glucosidase (maltopentaose), EC 3.2.1.20, 3.2.1.74
   H2O + maltopentaose -> D-glucose + Maltotetraose  (cytosol)
   Genes: 545696.5.peg.3379

12. Maltodextrin glucosidase (maltotetraose)
   H2O + Maltotetraose -> D-glucose + maltotriose  (cytosol)
   Genes: 545696.5.peg.3379

13. Maltodextrin Glucosidase (Maltotriose), EC 3.2.1.20
   H2O + maltotriose -> D-glucose + Maltose  (cytosol)
   Genes: 545696.5.peg.3379

14. Alpha-Glucosidase, EC 3.2.1.20
   H2O + Maltose -> 2 D-glucose  (cytosol)
   Genes: 545696.5.peg.3379

15. maltose O-acetyltransferase, EC 2.3.1.79
   Acetyl-CoA + Maltose <-> Acetyl-maltose + CoA  (cytosol)
   Genes: 545696.5.peg.1853

16. maltose trehalose isomerase, EC 5.4.99.16
   Trehalose <-> Maltose  (cytosol)
   Genes: 545696.5.peg.445

17. Glucose-1-phosphate cytidylyltransferase (EC 2.7.7.33)
   CTP + D-Glucose 1-phosphate + H+ <-> CDPglucose + Diphosphate  (cytosol)
   Genes: 545696.5.peg.2296

18. Glycogen phosphorylase
   Glycogen + H+ + phosphate <-> D-Glucose 1-phosphate + glycogen(n-1)  (cytosol)
   Genes: 545696.5.peg.245

19. Glycogen synthase ADPGlc
   ADP alpha-D-glucoside(2-) + glycogen(n-1) <-> ADP + Glycogen  (cytosol)
   Genes: 545696.5.peg.261

Genes: 545696.5.peg.1030, 545696.5.peg.709, 545696.5.peg.976, 545696.5.peg.977, 545696.5.peg.978, 545696.5.peg.991, 545696.5.peg.992, 545696.5.peg.3379, 545696.5.peg.3195, 545696.5.peg.2296, 545696.5.peg.245, 545696.5.peg.261, 545696.5.peg.2164, 545696.5.peg.3246, 545696.5.peg.1853, 545696.5.peg.445